Lreu_lpuph (Lactobacillus_reuteri_MM41A_GEM): Membrane Lipid Metabolism
Organism: Limosilactobacillus reuteri
23 reactions and 23 genes.
The model file names no subsystems; reactions are grouped by the subsystem or pathway that their identifiers have in BiGG, VMH, KEGG or MetaCyc, so a group may be only a fragment of its pathway.

reaction | equation | compartment | EC | gene rule | PMID
Acetyl-CoA C-acetyltransferase | 2 Acetyl-CoA ⇌ Acetoacetyl-CoA + CoA | cytosol | 2.3.1.9 | b2342_missing or ECQ_RS0106610 or b3845_missing | -
3-hydroxyacyl-CoA dehydrogenase (acetoacetyl-CoA) | Acetoacetyl-CoA + H+ + NADH ⇌ (S)-3-Hydroxybutanoyl-CoA + NAD+ | cytosol | 1.1.1.35 | ECQ_RS0103210 or b2341_missing | -
3-hydroxyacyl-CoA dehydratase (3-hydroxybutanoyl-CoA) | (S)-3-Hydroxybutanoyl-CoA ⇌ Crotonoyl-CoA + H2O | cytosol | 4.2.1.150, 4.2.1.17, 4.2.1.55 | b2341_missing or ECQ_RS0103210 | -
Acetyl-CoA carboxylase | Acetyl-CoA + ATP + Bicarbonate → ADP + H+ + Malonyl CoA + Phosphate | cytosol | 6.4.1.2 | (((ECQ_RS0100395 and LLMG_RS08940_missing and ECQ_RS0100390 and ECQ_RS0100400 and (LLMG_RS09820_missing or LLMG_RS10805_missing)) or (ECQ_RS0100400 and ECQ_RS0100395 and b3255_missing and ECQ_RS0100390)) or ((lp_0592_missing and (lp_0362_missing or lp_0589_missing) and lp_0590_missing and lp_0591_missing and (lp_0337_missing or lp_0854_missing)) or (ECQ_RS0100390 and (lp_1676_missing or lp_0362_missing) and ECQ_RS0100400 and ECQ_RS0100395 and (lp_0337_missing or lp_0854_missing)))) or (LAR_RS03970_missing and LAR_RS05235_missing and ECQ_RS0100390 and ECQ_RS0100395 and ECQ_RS0100400) | -
Malonyl CoAacyl carrier protein S malonyltransferase | Acyl carrier protein + Malonyl CoA → CoA + Malonyl acyl carrier protein | cytosol | 2.3.1.-, 2.3.1.0, 2.3.1.39 | LLMG_RS08955_missing | -
Beta ketoacyl ACP synthase III | Acetyl-CoA + H+ + Malonyl acyl carrier protein → Acetoacetyl acyl carrier protein + CO2 + CoA | cytosol | 2.3.1.180 | - | -
3-cis-2-trans-enoyl-CoA isomerase | Tetradecenoyl-CoA (n-C14:1CoA) ⇌ Trans-Tetradec-2-enoyl-CoA | cytosol | 5.3.3.8 | ECQ_RS0103210 | -
3-hydroxyacyl-CoA dehydratase (3-hydroxytetradecanoyl-CoA) | (S)-3-Hydroxytetradecanoyl-CoA ⇌ H2O + Trans-Tetradec-2-enoyl-CoA | cytosol | 4.2.1.17, 4.2.1.74 | b2341_missing or ECQ_RS0103210 | -
3-cis-2-trans-enoyl-CoA isomerase | Hexadecenoyl-CoA (n-C16:1CoA) ⇌ Trans-Hexadec-2-enoyl-CoA | cytosol | 5.3.3.8 | ECQ_RS0103210 | -
3-hydroxyacyl-CoA dehydratase (3-hydroxyhexadecanoyl-CoA) | (S)-3-Hydroxyhexadecanoyl-CoA ⇌ H2O + Trans-Hexadec-2-enoyl-CoA | cytosol | 4.2.1.17, 4.2.1.74 | b2341_missing or ECQ_RS0103210 | -
3-cis-2-trans-enoyl-CoA isomerase | Octadecenoyl-CoA (n-C18:1CoA) ⇌ Trans-Octadec-2-enoyl-CoA | cytosol | 5.3.3.8 | ECQ_RS0103210 | -
3-hydroxyacyl-CoA dehydratase (3-hydroxyoctadecanoyl-CoA) | (S)-3-Hydroxyoctadecanoyl-CoA ⇌ H2O + Trans-Octadec-2-enoyl-CoA | cytosol | 4.2.1.134, 4.2.1.17 | b2341_missing or ECQ_RS0103210 | -
3-hydroxyacyl-CoA dehydrogenase (3-oxohexanoyl-CoA) | 3-Oxohexanoyl-CoA + H+ + NADH ⇌ (S)-3-Hydroxyhexanoyl-CoA + NAD+ | cytosol | 1.1.1.211, 1.1.1.35 | ECQ_RS0103210 or b2341_missing | -
3-hydroxyacyl-CoA dehydratase (3-hydroxyhexanoyl-CoA) | (S)-3-Hydroxyhexanoyl-CoA ⇌ H2O + Trans-Hex-2-enoyl-CoA | cytosol | 4.2.1.17, 4.2.1.74 | b2341_missing or ECQ_RS0103210 | -
3-hydroxyacyl-CoA dehydrogenase (3-oxooctanoyl-CoA) | 3-Oxooctanoyl-CoA + H+ + NADH ⇌ (S)-3-Hydroxyoctanoyl-CoA + NAD+ | cytosol | 1.1.1.211, 1.1.1.35 | ECQ_RS0103210 or b2341_missing | -
3-hydroxyacyl-CoA dehydratase (3-hydroxyoctanoyl-CoA) | (S)-3-Hydroxyoctanoyl-CoA ⇌ H2O + Trans-Oct-2-enoyl-CoA | cytosol | 4.2.1.17, 4.2.1.74 | b2341_missing or ECQ_RS0103210 | -
3-hydroxyacyl-CoA dehydrogenase (3-oxodecanoyl-CoA) | 3-Oxodecanoyl-CoA + H+ + NADH ⇌ (S)-3-Hydroxydecanoyl-CoA + NAD+ | cytosol | 1.1.1.211, 1.1.1.35 | ECQ_RS0103210 or b2341_missing | -
3-hydroxyacyl-CoA dehydratase (3-hydroxydecanoyl-CoA) | (S)-3-Hydroxydecanoyl-CoA ⇌ Trans-Dec-2-enoyl-CoA + H2O | cytosol | 4.2.1.17, 4.2.1.74 | b2341_missing or ECQ_RS0103210 | -
3-hydroxyacyl-CoA dehydrogenase (3-oxododecanoyl-CoA) | 3-Oxododecanoyl-CoA + H+ + NADH ⇌ (S)-3-Hydroxydodecanoyl-CoA + NAD+ | cytosol | 1.1.1.211, 1.1.1.35 | ECQ_RS0103210 or b2341_missing | -
3-hydroxyacyl-CoA dehydratase (3-hydroxydodecanoyl-CoA) | (S)-3-Hydroxydodecanoyl-CoA ⇌ Trans-Dodec-2-enoyl-CoA + H2O | cytosol | 4.2.1.17, 4.2.1.74 | b2341_missing or ECQ_RS0103210 | -
3-hydroxyacyl-CoA dehydrogenase (3-oxotetradecanoyl-CoA) | 3-Oxotetradecanoyl-CoA + H+ + NADH ⇌ (S)-3-Hydroxytetradecanoyl-CoA + NAD+ | cytosol | 1.1.1.211, 1.1.1.35 | ECQ_RS0103210 or b2341_missing | -
3-hydroxyacyl-CoA dehydrogenase (3-oxohexadecanoyl-CoA) | 3-Oxohexadecanoyl-CoA + H+ + NADH ⇌ (S)-3-Hydroxyhexadecanoyl-CoA + NAD+ | cytosol | 1.1.1.211, 1.1.1.35 | b2341_missing or ECQ_RS0103210 | -
3-hydroxyacyl-CoA dehydrogenase (3-oxooctadecanoyl-CoA), peroxisomal | 3-Oxooctadecanoyl-CoA + H+ + NADH ⇌ (S)-3-Hydroxyoctadecanoyl-CoA + NAD+ | cytosol | 1.1.1.35 | ECQ_RS0103210 or b2341_missing | -

Genes: b2342_missing, ECQ_RS0106610, b3845_missing, ECQ_RS0100395, LLMG_RS08940_missing, ECQ_RS0100390, ECQ_RS0100400, LLMG_RS09820_missing, LLMG_RS10805_missing, b3255_missing, lp_0592_missing, lp_0362_missing, lp_0589_missing, lp_0590_missing, lp_0591_missing, lp_0337_missing, lp_0854_missing, lp_1676_missing, LAR_RS03970_missing, LAR_RS05235_missing, ECQ_RS0103210, b2341_missing, LLMG_RS08955_missing